AGORA2 Streptococcus agalactiae str Gottschalk 992B: Sulfur metabolism
Organism: Streptococcus agalactiae str Gottschalk 992B
5 reactions and 10 genes.

- S-Alkyl-L-cysteine S-oxide <-> 2-aminoacrylic acid + Alkyl sulfenate in the cytosol. S-Alkyl-L-cysteine S-oxide alkyl-sulfenate-lyase, encoded by WP_000568324.1 or SAG0214_RS114075.
- 2 Aryl thiol + Hydroperoxide <-> H2O + alcohol + Oxidized thiol-containing reductant (R-S-S-R) in the cytosol. thiol-containing-reductant:hydroperoxide oxidoreductase, encoded by ahpC.
- Acetoacetate + Coenzyme M + NADP+ <-> CO2 + NADPH + 2-(2-Oxopropylthio)ethanesulfonate in the cytosol. 2-mercaptoethanesulfonate,acetoacetate:NADP+ oxidoreductase, encoded by WP_000272353.1.
- H+ + NADPH + Oxidized thioredoxin <-> NADP+ + Reduced thioredoxin in the cytosol. Thioredoxin reductase (EC 1.8.1.9), encoded by SAG0214_RS115920 or SAG0214_RS113730. MetaNetX MNXR84310.
- 2 Reduced glutathione + thiosulfate(2-) <-> Oxidized glutathione + Hydrogen sulfide + Sulfite in the cytosol. Thiosulfate thiol sulfurtransferase, encoded by SAG0214_RS111585 or WP_000639602.1 or WP_000173341.1 or WP_000863499.1. MetaNetX MNXR84885.